Pathway: Nicotinate and nicotinamide metabolism - Bacillus thuringiensis serovar kurstaki YBT-1520
KEGG pathway bthr00760
Organism: Bacillus thuringiensis serovar kurstaki YBT-1520 (Prokaryotes > Bacteria > Bacilli > Bacillus)
Genes are placed on KEGG's reference pathway by orthology. The organism may not use every step.
Only part of this genome's gene assignments is listed here.
Class: Metabolism > Metabolism of cofactors and vitamins

[NAD biosynthesis, aspartate => quinolinate => NAD (module M00115, partly present)]
1) L-Aspartate => Iminoaspartate. L-Aspartate + Oxygen <=> Iminoaspartate + Hydrogen peroxide (R00481, EC 1.4.3.16). Catalysed by L-aspartate oxidase: YBT1520_23500.
2) Iminoaspartate => Quinolinate. Reaction R04292.
3) Quinolinate => Nicotinate D-ribonucleotide. Nicotinate D-ribonucleotide + Diphosphate + CO2 <=> Quinolinate + 5-Phospho-alpha-D-ribose 1-diphosphate (R03348, EC 2.4.2.19). Catalysed by nicotinate-nucleotide pyrophosphorylase (carboxylating): YBT1520_23495.
4) Nicotinate D-ribonucleotide <=> Deamino-NAD+. ATP + Nicotinate D-ribonucleotide <=> Diphosphate + Deamino-NAD+ (R03005, EC 2.7.7.18). Catalysed by nicotinate-nucleotide adenylyltransferase: nadD (YBT1520_23005).
5) Deamino-NAD+ => NAD+. ATP + Deamino-NAD+ + Ammonia <=> AMP + Diphosphate + NAD+ (R00189, EC 6.3.1.5). Catalysed by NAD+ synthase: nadE (YBT1520_10790).

[Further reactions]
- Succinate semialdehyde => Succinate. Succinate semialdehyde + NAD+ + H2O <=> Succinate + NADH + H+ (R00713, EC 1.2.1.16). Catalysed by succinate-semialdehyde dehydrogenase / glutarate-semialdehyde dehydrogenase: YBT1520_02170.
- Succinate semialdehyde => Succinate. Succinate semialdehyde + NADP+ + H2O <=> Succinate + NADPH + H+ (R00714, EC 1.2.1.16, 1.2.1.79). Catalysed by succinate-semialdehyde dehydrogenase / glutarate-semialdehyde dehydrogenase: YBT1520_02170.
- Nicotinate D-ribonucleotide => Nicotinate D-ribonucleoside. Nicotinate D-ribonucleotide + H2O <=> Nicotinate D-ribonucleoside + Orthophosphate (R03346, EC 3.1.3.5). Catalysed by 5'-nucleotidase: YBT1520_19655, YBT1520_21825, YBT1520_26480; 5'-nucleotidase / UDP-sugar diphosphatase: YBT1520_13990.
- Nicotinate D-ribonucleoside <=> Nicotinate. Nicotinate D-ribonucleoside + Orthophosphate <=> Nicotinate + alpha-D-Ribose 1-phosphate + H+ (R02295, EC 2.4.2.1). Catalysed by purine-nucleoside phosphorylase: deoD (YBT1520_08420).
- Nicotinamide D-ribonucleotide <=> NAD+. ATP + Nicotinamide D-ribonucleotide <=> Diphosphate + NAD+ (R00137, EC 2.7.7.18). Catalysed by nicotinate-nucleotide adenylyltransferase: nadD.
- NAD+ => NADP+. ATP + NAD+ <=> ADP + NADP+ (R00104, EC 2.7.1.23). Catalysed by NAD+ kinase: ppnK (YBT1520_07100), ppnK (YBT1520_24520).
- Nicotinamide D-ribonucleotide => Nicotinamide-beta-riboside. Nicotinamide D-ribonucleotide + H2O <=> Nicotinamide-beta-riboside + Orthophosphate (R02323, EC 3.1.3.5). Catalysed by 5'-nucleotidase: YBT1520_19655, YBT1520_21825, YBT1520_26480; 5'-nucleotidase / UDP-sugar diphosphatase: YBT1520_13990.
- Nicotinamide-beta-riboside <=> Nicotinamide. Nicotinamide-beta-riboside + Orthophosphate <=> Nicotinamide + alpha-D-Ribose 1-phosphate (R02294, EC 2.4.2.1). Catalysed by purine-nucleoside phosphorylase: deoD.
